One subsystem of GCA_009680455.1 (dienerlab/2026_strain_course), a genome-scale metabolic model of an organism or community that the file does not name: 15 reactions and 8 genes.

1. ATP phosphohydrolase (protein-secreting), EC 7.1.2.2
   H2O + ATP => Phosphate + H+ + ADP  (cytosol)
   Genes: WKRD01000008_1_31 or WKRD01000009_1_32 or WKRD01000003_1_101 or WKRD01000008_1_154 or WKRD01000008_1_97

2. ATP:2'-deoxy-5-hydroxymethylcytidine-5'-diphosphate phosphotransferase, EC 2.7.4.6
   ATP + 2'-Deoxy-5-hydroxymethylcytidine-5'-diphosphate <=> ADP + 2'-Deoxy-5-hydroxymethylcytidine-5'-triphosphate  (cytosol)
   Genes: WKRD01000001_1_98

3. ATP:UDP phosphotransferase, EC 2.7.4.6
   ATP + UDP <=> ADP + UTP  (cytosol)
   Genes: WKRD01000001_1_98

4. ATP:GDP phosphotransferase, EC 2.7.4.6
   ATP + GDP <=> ADP + GTP  (cytosol)
   Genes: WKRD01000001_1_98

5. ATP:nucleoside-diphosphate phosphotransferase, EC 2.7.4.6
   ATP + NDP <=> ADP + NTP  (cytosol)
   Genes: WKRD01000001_1_98

6. ATP:CDP phosphotransferase, EC 2.7.4.6
   ATP + CDP <=> ADP + CTP  (cytosol)
   Genes: WKRD01000001_1_98

7. ATP:IDP phosphotransferase, EC 2.7.4.6
   ATP + IDP <=> ADP + ITP  (cytosol)
   Genes: WKRD01000001_1_98

8. ATP:dADP phosphotransferase, EC 2.7.4.6
   ATP + dADP <=> ADP + dATP  (cytosol)
   Genes: WKRD01000001_1_98

9. ATP:(d)GMP phosphotransferase, EC 2.7.4.8
   H+ + ATP + dGMP <=> ADP + dGDP  (cytosol)
   Genes: WKRD01000007_1_206

10. ATP:dGDP phosphotransferase, EC 2.7.4.6
   ATP + dGDP <=> ADP + dGTP  (cytosol)
   Genes: WKRD01000001_1_98

11. ATP:dTDP phosphotransferase, EC 2.7.4.6
   ATP + dTDP <=> ADP + TTP  (cytosol)
   Genes: WKRD01000001_1_98

12. ATP:dCDP phosphotransferase, EC 2.7.4.6
   ATP + dCDP <=> ADP + dCTP  (cytosol)
   Genes: WKRD01000001_1_98

13. ATP:dUDP phosphotransferase, EC 2.7.4.6
   ATP + dUDP <=> ADP + dUTP  (cytosol)
   Genes: WKRD01000001_1_98

14. ATP:dIDP phosphotransferase, EC 2.7.4.6
   ATP + dIDP <=> ADP + dITP  (cytosol)
   Genes: WKRD01000001_1_98

15. ATP:deoxynucleoside-phosphate phosphotransferase, EC 2.7.4.25, 2.7.4.14, 2.7.4.13
   ATP + Deoxynucleoside phosphate <=> ADP + Deoxynucleoside diphosphate  (cytosol)
   Genes: WKRD01000005_1_68

Subsystem: pyrimidine deoxyribonucleotides de novo biosynthesis I